GDP-glucose biosynthesis in an organism or community that the file does not name
Subsystem of GCA_000011065.1 (dienerlab/2026_strain_course), a genome-scale metabolic model of an organism or community that the file does not name. It holds 42 reactions and 2 genes.

- D-Glucose + ATP -> H+ + ADP + D-glucose-6-phosphate in the cytosol. ATP:D-glucose 6-phosphotransferase (EC 2.7.1.1, 2.7.1.2), encoded by AE015928_1_2548.
- Glucose-1-phosphate <-> D-glucose-6-phosphate in the cytosol. alpha-D-Glucose 1-phosphate 1,6-phosphomutase (EC 5.4.2.2), encoded by AE015928_1_1586.
- D-Glucose + ITP -> H+ + D-glucose-6-phosphate + IDP in the cytosol. ITP:D-glucose 6-phosphotransferase (EC 2.7.1.1, 2.7.1.2), encoded by AE015928_1_2548.
- ATP + D-Fructose -> H+ + ADP + D-fructose-6-phosphate in the cytosol. ATP:D-fructose 6-phosphotransferase (EC 2.7.1.1, 2.7.1.2), encoded by AE015928_1_2548.
- D-Fructose + ITP -> H+ + IDP + D-fructose-6-phosphate in the cytosol. ITP:D-fructose 6-phosphotransferase (EC 2.7.1.1, 2.7.1.2), encoded by AE015928_1_2548.
- Ribose 1-phosphate <-> ribose-5-phosphate in the cytosol. D-Ribose 1,5-phosphomutase (EC 5.4.2.2), encoded by AE015928_1_1586.
- D-Glucose + dATP -> H+ + D-glucose-6-phosphate + dADP in the cytosol. dATP:D-glucose 6-phosphotransferase (EC 2.7.1.1, 2.7.1.2), encoded by AE015928_1_2548.
- D-Fructose + dATP -> H+ + D-fructose-6-phosphate + dADP in the cytosol. dATP:D-fructose 6-phosphotransferase (EC 2.7.1.1, 2.7.1.2), encoded by AE015928_1_2548.
- ATP + D-Mannose -> H+ + ADP + D-mannose-6-phosphate in the cytosol. ATP:D-mannose 6-phosphotransferase (EC 2.7.1.1, 2.7.1.2), encoded by AE015928_1_2548.
- ITP + D-Mannose -> H+ + IDP + D-mannose-6-phosphate in the cytosol. ITP:D-mannose 6-phosphotransferase (EC 2.7.1.1, 2.7.1.2), encoded by AE015928_1_2548.
- dATP + D-Mannose -> H+ + dADP + D-mannose-6-phosphate in the cytosol. dATP:D-mannose 6-phosphotransferase (EC 2.7.1.1, 2.7.1.2), encoded by AE015928_1_2548.
- beta-D-Glucose + ATP -> H+ + ADP + beta-D-Glucose 6-phosphate in the cytosol. ATP:beta-D-glucose 6-phosphotransferase (EC 2.7.1.1, 2.7.1.2), encoded by AE015928_1_2548.
- Glucose-1-phosphate <-> beta-D-Glucose 6-phosphate in the cytosol. alpha-D-glucose 1,6-phosphomutase (EC 5.4.2.2), encoded by AE015928_1_1586.
- ATP + GLUM -> H+ + ADP + D-Glucosamine phosphate in the cytosol. ATP:D-glucosamine 6-phosphotransferase (EC 2.7.1.1, 2.7.1.2), encoded by AE015928_1_2548.
- ITP + GLUM -> H+ + IDP + D-Glucosamine phosphate in the cytosol. ITP:D-glucosamine 6-phosphotransferase (EC 2.7.1.1, 2.7.1.2), encoded by AE015928_1_2548.
- dATP + GLUM -> H+ + D-Glucosamine phosphate + dADP in the cytosol. dATP:D-glucosamine 6-phosphotransferase (EC 2.7.1.1, 2.7.1.2), encoded by AE015928_1_2548.
- ATP + D-Hexose -> ADP + D-Hexose 6-phosphate in the cytosol. ATP:D-hexose 6-phosphotransferase (EC 2.7.1.1, 2.7.1.2), encoded by AE015928_1_2548.
- ITP + D-Hexose -> IDP + D-Hexose 6-phosphate in the cytosol. ITP:D-hexose 6-phosphotransferase (EC 2.7.1.1, 2.7.1.2), encoded by AE015928_1_2548.
- dATP + D-Hexose -> dADP + D-Hexose 6-phosphate in the cytosol. dATP:D-hexose 6-phosphotransferase (EC 2.7.1.1, 2.7.1.2), encoded by AE015928_1_2548.
- ATP + Sorbitol -> H+ + ADP + Sorbitol 6-phosphate in the cytosol. ATP:D-hexose 6-phosphotransferase (EC 2.7.1.1, 2.7.1.2), encoded by AE015928_1_2548.
- ITP + Sorbitol -> H+ + IDP + Sorbitol 6-phosphate in the cytosol. ITP:D-hexose 6-phosphotransferase (EC 2.7.1.1, 2.7.1.2), encoded by AE015928_1_2548.
- dATP + Sorbitol -> H+ + dADP + Sorbitol 6-phosphate in the cytosol. dATP:D-hexose 6-phosphotransferase (EC 2.7.1.1, 2.7.1.2), encoded by AE015928_1_2548.
- alpha-D-Hexose 1-phosphate <-> alpha-D-Hexose 6-phosphate in the cytosol. alpha-D-Hexose 1-phosphate 1,6-phosphomutase (EC 5.4.2.2), encoded by AE015928_1_1586.
- ITP + ALPHA-D-GLUCOSE -> H+ + IDP + 6-O-phosphonato-alpha-D-glucopyranose in the cytosol. ITP:D-glucose 6-phosphotransferase (EC 2.7.1.1, 2.7.1.2), encoded by AE015928_1_2548.
- beta-D-Glucose + ITP -> H+ + IDP + beta-D-Glucose 6-phosphate in the cytosol. ITP:D-glucose 6-phosphotransferase (EC 2.7.1.1, 2.7.1.2), encoded by AE015928_1_2548.
- ATP + D-Fructose -> H+ + ADP + 6-O-phosphonato-beta-D-fructofuranose in the cytosol. ATP:D-fructose 6-phosphotransferase (EC 2.7.1.1, 2.7.1.2), encoded by AE015928_1_2548.
- D-Fructose + ITP -> H+ + IDP + 6-O-phosphonato-beta-D-fructofuranose in the cytosol. ITP:D-fructose 6-phosphotransferase (EC 2.7.1.1, 2.7.1.2), encoded by AE015928_1_2548.
- Ribose 1-phosphate <-> alpha-D-Ribose 5-phosphate in the cytosol. D-Ribose 1,5-phosphomutase (EC 5.4.2.2), encoded by AE015928_1_1586.
- dATP + ALPHA-D-GLUCOSE -> H+ + dADP + 6-O-phosphonato-alpha-D-glucopyranose in the cytosol. dATP:D-glucose 6-phosphotransferase (EC 2.7.1.1, 2.7.1.2), encoded by AE015928_1_2548.
- beta-D-Glucose + dATP -> H+ + dADP + beta-D-Glucose 6-phosphate in the cytosol. dATP:D-glucose 6-phosphotransferase (EC 2.7.1.1, 2.7.1.2), encoded by AE015928_1_2548.
- D-Fructose + dATP -> H+ + dADP + 6-O-phosphonato-beta-D-fructofuranose in the cytosol. dATP:D-fructose 6-phosphotransferase (EC 2.7.1.1, 2.7.1.2), encoded by AE015928_1_2548.
- ATP + ALPHA-D-MANNOSE -> H+ + ADP + D-mannose-6-phosphate in the cytosol. ATP:D-mannose 6-phosphotransferase (EC 2.7.1.1, 2.7.1.2), encoded by AE015928_1_2548.
- ATP + beta-D-Mannose -> H+ + ADP + D-mannose-6-phosphate in the cytosol. ATP:D-mannose 6-phosphotransferase (EC 2.7.1.1, 2.7.1.2), encoded by AE015928_1_2548.
- ITP + ALPHA-D-MANNOSE -> H+ + IDP + D-mannose-6-phosphate in the cytosol. ITP:D-mannose 6-phosphotransferase (EC 2.7.1.1, 2.7.1.2), encoded by AE015928_1_2548.
- ITP + beta-D-Mannose -> H+ + IDP + D-mannose-6-phosphate in the cytosol. ITP:D-mannose 6-phosphotransferase (EC 2.7.1.1, 2.7.1.2), encoded by AE015928_1_2548.
- dATP + ALPHA-D-MANNOSE -> H+ + dADP + D-mannose-6-phosphate in the cytosol. dATP:D-mannose 6-phosphotransferase (EC 2.7.1.1, 2.7.1.2), encoded by AE015928_1_2548.
- dATP + beta-D-Mannose -> H+ + dADP + D-mannose-6-phosphate in the cytosol. dATP:D-mannose 6-phosphotransferase (EC 2.7.1.1, 2.7.1.2), encoded by AE015928_1_2548.
- ATP + ALPHA-D-GLUCOSE -> H+ + ADP + 6-O-phosphonato-alpha-D-glucopyranose in the cytosol. ATP:alpha-D-glucose 6-phosphotransferase (EC 2.7.1.1, 2.7.1.2), encoded by AE015928_1_2548.
- ATP + beta-D-Glucosamine -> H+ + ADP + D-Glucosamine phosphate in the cytosol. ATP:D-glucosamine 6-phosphotransferase (EC 2.7.1.1, 2.7.1.2), encoded by AE015928_1_2548.
- ITP + beta-D-Glucosamine -> H+ + IDP + D-Glucosamine phosphate in the cytosol. ITP:D-glucosamine 6-phosphotransferase (EC 2.7.1.1, 2.7.1.2), encoded by AE015928_1_2548.
- dATP + beta-D-Glucosamine -> H+ + D-Glucosamine phosphate + dADP in the cytosol. dATP:D-glucosamine 6-phosphotransferase (EC 2.7.1.1, 2.7.1.2), encoded by AE015928_1_2548.
- ATP + FRUCTOSE -> H+ + ADP + 6-O-phosphonato-beta-D-fructofuranose in the cytosol. ATP:D-fructose 6-phosphotransferase (EC 2.7.1.1, 2.7.1.2), encoded by AE015928_1_2548.

Genes: AE015928_1_2548, AE015928_1_1586